Bacteroides ovatus ATCC 8483 (cgj-tang/MAMBO_MCMC_run): Reactions with no subsystem
Organism: Bacteroides ovatus ATCC 8483
33 reactions and 15 genes.

1. exchange reaction for Pyridoxamine (EX_cpd00419_e0)
   Pyridoxamine <=>  (extracellular)
   Genes: 411476.11.peg.4480 [g288]

2. exchange reaction for Pyridoxal (EX_cpd00215_e0)
   Pyridoxal <=>  (extracellular)
   Genes: 411476.11.peg.4480 [g288]

3. exchange reaction for Pyridoxine (EX_cpd00263_e0)
   Pyridoxine <=>  (extracellular)
   Genes: 411476.11.peg.4480 [g288]

4. Heparin Lyase I, extracellular (HEPARL1_e), EC 4.2.2.7
   2 H2O + heparan sulfate proteoglycan => Glucosamine 2,6-sulfate + 2 H+ + Product 1 HEPARL1_e, IdoA-GlcN2,6diS-GlcA-GlcN2,3,6triS + Product 2 HEPARL1_e, IdoA2S-GlcN2,6diS-IdoA2S-GlcNAc3S-GlcA-Gal-Gal-Xyl-L-Ser (protein)  (extracellular)

5. N-sulfoglucosamine sulfohydrolase, heparin degradation (GAM2STASE_HS1), EC 3.10.1.1
   Glucosamine 2,6-sulfate + 2 H2O => D-Glucosamine + H+ + 2 sulfate  (extracellular)

6. Iduronidase, heparin degradation (IDOURASE_HS1), EC 3.2.1.76
   H2O + Product 1 HEPARL1_e, IdoA-GlcN2,6diS-GlcA-GlcN2,3,6triS => Product IDOURASE_HS1, GlcN2,6diS-GlcA-GlcN2,3,6triS + L-iduronate  (extracellular)

7. N-acetylglucosamine-6-sulfatase, heparin degradation (AS6TASE_HS1), EC 3.1.6.14
   2 H2O + Product IDOURASE_HS1, GlcN2,6diS-GlcA-GlcN2,3,6triS => 2 H+ + Product AS6TASE_HS1, GlcN2S-GlcA-GlcN2,3diS + 2 sulfate  (extracellular)

8. N-acetylglucosamine-3-sulfatase, heparin degradation (AS3TASE_HS1), EC 3.1.6.14
   H2O + Product AS6TASE_HS1, GlcN2S-GlcA-GlcN2,3diS => H+ + Product AS3TASE_HS1, GlcN2S-GlcA-GlcN2S + sulfate  (extracellular)

9. N-sulfoglucosamine sulfohydrolase, heparin degradation (GAM2STASE_HS2), EC 3.10.1.1
   2 H2O + Product AS3TASE_HS1, GlcN2S-GlcA-GlcN2S => 2 H+ + Product GAM2STASE_HS2, GlcN-GlcA-GlcN + 2 sulfate  (extracellular)

10. Alpha-N-acetylglucosaminidase, heparin degradation (GLCNACASE_HS1), EC 3.2.1.50
   2 H2O + 2 H+ + Product GAM2STASE_HS2, GlcN-GlcA-GlcN => 2 D-Glucosamine + D-glucuronate  (extracellular)

11. Iduronate 2-sulfatase, heparin degradation (IS2TASE_HS1), EC 3.1.6.13
   2 H2O + Product 2 HEPARL1_e, IdoA2S-GlcN2,6diS-IdoA2S-GlcNAc3S-GlcA-Gal-Gal-Xyl-L-Ser (protein) => 4 H+ + Product IS2TASE_HS1, IdoA-GlcN2,6diS-IdoA-GlcNAc3S-GlcA-Gal-Gal-Xyl-L-Ser (protein) + 2 sulfate  (extracellular)

12. Iduronidase, heparin degradation (IDOURASE_HS2), EC 3.2.1.76
   H2O + Product IS2TASE_HS1, IdoA-GlcN2,6diS-IdoA-GlcNAc3S-GlcA-Gal-Gal-Xyl-L-Ser (protein) => Product IDOURASE_HS2, GlcN2,6diS-IdoA-GlcNAc3S-GlcA-Gal-Gal-Xyl-L-Ser (protein) + L-iduronate  (extracellular)

13. N-acetylglucosamine-6-sulfatase, heparin degradation (AS6TASE_HS2), EC 3.1.6.14
   H2O + Product IDOURASE_HS2, GlcN2,6diS-IdoA-GlcNAc3S-GlcA-Gal-Gal-Xyl-L-Ser (protein) => H+ + Product AS6TASE_HS2, GlcN2S-IdoA-GlcNAc3S-GlcA-Gal-Gal-Xyl-L-Ser (protein) + sulfate  (extracellular)

14. N-acetylglucosamine-3-sulfatase, heparin degradation (AS3TASE_HS2), EC 3.1.6.14
   H2O + Product AS6TASE_HS2, GlcN2S-IdoA-GlcNAc3S-GlcA-Gal-Gal-Xyl-L-Ser (protein) => H+ + Product AS3TASE_HS2, GlcN2S-IdoA-GlcNAc-GlcA-Gal-Gal-Xyl-L-Ser (protein) + sulfate  (extracellular)

15. N-sulfoglucosamine sulfohydrolase, heparin degradation (GAM2STASE_HS3), EC 3.10.1.1
   H2O + Product AS3TASE_HS2, GlcN2S-IdoA-GlcNAc-GlcA-Gal-Gal-Xyl-L-Ser (protein) => H+ + Product GAM2STASE_HS3, GlcN-IdoA-GlcNAc-GlcA-Gal-Gal-Xyl-L-Ser (protein) + sulfate  (extracellular)

16. Alpha-N-acetylglucosaminidase, heparin degradation (GLCNACASE_HS2), EC 3.2.1.50
   H2O + H+ + Product GAM2STASE_HS3, GlcN-IdoA-GlcNAc-GlcA-Gal-Gal-Xyl-L-Ser (protein) => D-Glucosamine + Product GLCNACASE_HS2, GlcA-GlcNAc-IdoA-Gal-Gal-Xyl-L-Ser (protein)  (extracellular)

17. Beta-glucuronidase, heparin degradation (GLCAASE_HSe), EC 3.2.1.31
   H2O + Product GLCNACASE_HS2, GlcA-GlcNAc-IdoA-Gal-Gal-Xyl-L-Ser (protein) => D-glucuronate + Product GLCAASE_HS, GlcNAc-IdoA-Gal-Gal-Xyl-L-Ser (protein)  (extracellular)

18. Homogalacturonan degradation (citrus HG, 100 residues) (HOMOGALASEe)
   100 H2O + Homogalacturonan, 100 galacturonate residues. Assumed to be methylated/ acetylated in every 5th residue. Citrus HG consists of 7... <Preview truncated at 128 characters> => 20 acetate + 100 D-Galacturonate + 20 methanol  (extracellular)

19. Iduronidase, heparin degradation (IDOURASE_HS3), EC 3.2.1.76
   H2O + Product GLCNACASE_HS3, IdoA-Gal-Gal-Xyl-L-Ser (protein) => Product IDOURASE_HS3, Gal-Gal-Xyl-L-Ser (protein) + L-iduronate  (extracellular)

20. Extracellular beta-galactosidase, heparin degradation (GALASE_HSe), EC 3.2.1.23
   2 H2O + Product IDOURASE_HS3, Gal-Gal-Xyl-L-Ser (protein) => 2 D-Galactose + Undegradable product GALASE_HS, Xyl-L-Ser (protein)  (extracellular)

21. (2R,3S)-3-methylmalate:NAD+ oxidoreductase (IPMD2)
   D-erythro-3-Methylmalate + NAD+ => 2-Oxobutanoate + CO2 + NADH  (cytosol)

22. 2-oxoglutarate synthase (rev) (OOR2r), EC 1.2.7.3
   CO2 + Reduced ferredoxin + Succinyl-CoA <=> 2-Oxoglutarate + CoA + Oxidized ferredoxin + H+  (cytosol)
   Genes: (411476.11.peg.1546 [g574] and 411476.11.peg.1547 [g575] and 411476.11.peg.1548 [g576]) or (411476.11.peg.794 [g577] and 411476.11.peg.795 [g578])

23. Pectic galactan (potato) degradation, extracellular (PECTICGALASEe), EC 3.2.1.55
   99 H2O + Pectic galactan (potato), gal: arab-L: rmn: galur = 78: 9: 4: 9 (www.megazyme.com). Assumed to consist of 100 sugars per macromo... <Preview truncated at 128 characters> => 2 acetate + 9 L-arabinose + 78 D-Galactose + 9 D-Galacturonate + 2 methanol + 4 L-Rhamnose  (extracellular)

24. NADPH protein-disulfide oxidoreductase (PRODTHLOX)
   NADP+ + Protein dithiol <=> H+ + NADPH + Protein disulfide  (cytosol)
   Genes: 0000000.0.peg.1137 [g645] or 0000000.0.peg.447 [g646]

25. RE3351C
   5-Hydroxyisourate + H2O <=> (R)-Allantoin + CO2  (cytosol)

26. Rhamnogalacturonan I degradation, extracellular (RHAMNOGALURASEe_I), EC 3.2.1.40
   979 H2O + Potato rhamnogalacturonan I, MW assumed ~200000, 62 galur, 20 rmn, 12 gal, 3 arab-L, 1 xyl-D (www.megazyme.com, PMID: 16661590) => 30 L-arabinose + 120 D-Galactose + 620 D-Galacturonate + 200 L-Rhamnose + 10 aldehydo-D-xylose  (extracellular)

27. ATP:(R)-glycerate 3-phosphotransferase Glycine, serine and threonine metabolism EC:2.7.1.31 (r0339)
   ATP + D-glycerate => 3-Phospho-D-glycerate + ADP + H+  (cytosol)
   Genes: 0000000.0.peg.754 [g883]

28. Isocitrate:NADP+ oxidoreductase (decarboxylating) Citrate cycle (TCA cycle) EC:1.1.1.42 (r0422)
   Isocitrate + NADP+ <=> oxalatosuccinate(3-) + H+ + NADPH  (cytosol)
   Genes: 0000000.0.peg.2788 [g879]

29. Oxalosuccinate:NADP+ oxidoreductase (decarboxylating) Citrate cycle (TCA cycle) EC:1.1.1.42 (r0082)
   oxalatosuccinate(3-) + H+ => 2-Oxoglutarate + CO2  (cytosol)
   Genes: 0000000.0.peg.2788 [g879]

30. Formamidopyrimidine nucleoside triphosphate 7,8-8,9-dihydrolase Folate biosynthesis EC:3.5.4.16 (r0775)
   Formamidopyrimidine nucleoside triphosphate + H2O => 2,5-Diaminopyrimidine nucleoside triphosphate + Formate + H+  (cytosol)
   Genes: 0000000.0.peg.1415 [g380]

31. biomass0 (biomass484)
   0.0078094 acyl carrier protein + 0.029088 Peptidoglycan polymer (n subunits) + 0.50006 L-alanine + 0.0078094 S-Adenosyl-L-methionine + 0.28827 L-argininium(1+) + 0.23468 L-asparagine + 0.23468 L-aspartate(1-) + 40.1701 ATP + 0.0078094 calcium(2+) + 0.0078094 Chloride + 0.0078094 CoA + 0.0078094 Co2+ + 0.029088 core oligosaccharide lipid A + 0.12988 CTP + 0.0078094 Cu2+ + 0.08898 L-cysteine + 0.011747 dATP + 0.011747 dCTP + 0.011747 dGTP + DNA replication + 0.011747 dTTP + 0.0078094 FAD + 0.0078094 Fe2+ + 0.0078094 Fe3+ + 0.25601 L-glutamine + 0.25601 L-glutamate(1-) + 0.5958 Glycine + 0.2091 GTP + 34.7965 H2O + 0.092623 L-histidine + 0.28255 L-isoleucine + 0.0078094 potassium + 0.43866 L-leucine + 0.33355 L-lysinium(1+) + 0.14934 L-methionine + 0.0078094 magnesium + 0.0078094 Mn2+ + 0.0078094 NAD+ + 0.0078094 NADP+ + 0.18056 L-phenylalanine + 0.21543 L-proline + Protein biosynthesis + 0.0078094 Pyridoxal 5'-phosphate + 0.0078094 Riboflavin + RNA transcription + 0.2097 L-serine + 0.0078094 sulfate + 0.24665 L-threonine + 0.055157 L-tryptophan + 0.13425 L-tyrosine + 0.029088 Undecaprenyl diphosphate + 0.14027 UTP + 0.4116 L-valine + 0.0078094 Zinc => 0.029088 Peptidoglycan polymer (n-1 subunits) + 40 ADP + 0.0078094 apoprotein + Produced biomass + 40 H+ + 39.9922 phosphate + 0.6024 Diphosphate  (cytosol)

32. O-Acetyl-L-homoserine acetate-lyase (AHSERL3), EC 2.5.1.49
   O-Acetyl-L-homoserine + Reduced thioredoxin + thiosulfate(2-) <=> acetate + H+ + L-homocysteine + Sulfite + Oxidized thioredoxin  (cytosol)
   Genes: 411476.11.peg.1067 [g97] or 411476.11.peg.2543 [g98] or 411476.11.peg.4718 [g99]

33. Peptide-methionine thioredoxin-disulfide S-oxidoreductase (TRDOXOX)
   H2O + Peptide-L-methionine + Oxidized thioredoxin <=> Peptide-L-methionine (R)-S-oxide + Reduced thioredoxin  (cytosol)
   Genes: 0000000.0.peg.547 [g514]